model_rhoda_gf2 (baliga-lab/3H11_R12_SynCom): Benzoate degradation
Organism: an organism or community that the file does not name
5 reactions and 7 genes.
The model file names no subsystems; reactions are grouped by the subsystem or pathway that their identifiers have in BiGG, VMH, KEGG or MetaCyc, so a group may be only a fragment of its pathway.

reaction | equation | compartment | EC | gene rule | PMID
Catechol:oxygen 2,3-oxidoreductase(decyclizing) | O2 + Catechol -> H+ + 2-Hydroxymuconic semialdehyde | cytosol | 1.13.11.2 | FW510-R12_contig_1_2020 | -
2-hydroxymuconate-semialdehyde formylhydrolase | Formate + H+ + Oxopent-4-enoate <-> H2O + 2-Hydroxymuconic semialdehyde | cytosol | 3.7.1.9 | FW510-R12_contig_1_2023 | -
4-Oxalocrotonate carboxy-lyase | H+ + 4-Oxalocrotonate -> CO2 + Oxopent-4-enoate | cytosol | 4.1.1.77 | FW510-R12_contig_1_2025 | -
4-Carboxymethylbut-3-en-4-olide enol-lactonohydrolase | H2O + 3-oxoadipate-enol-lactone -> H+ + 3-Oxoadipate | cytosol | 3.1.1.24 | FW510-R12_contig_1_2096 or FW510-R12_contig_1_2094 or FW510-R12_contig_1_3459 | -
Succinyl-CoA:3-oxoadipate CoA-transferase | 5 H+ + Succinyl-CoA + 3-Oxoadipate <-> Succinate + 3-Oxoadipyl-CoA | cytosol | 2.8.3.6 | FW510-R12_contig_1_1167 | -

Genes: FW510-R12_contig_1_2020, FW510-R12_contig_1_2025, FW510-R12_contig_1_1167, FW510-R12_contig_1_2023, FW510-R12_contig_1_2096, FW510-R12_contig_1_2094, FW510-R12_contig_1_3459